tRNA in Faecalibacterium prausnitzii
Subsystem of Faecalibacterium prausnitzii A2-165 (manuelgloeckler/ncmw), a genome-scale metabolic model of Faecalibacterium prausnitzii. It holds 19 reactions and 19 genes.

1. Alanyl-tRNA synthetase (ALATRS), EC 6.1.1.7
   ATP_C10H16N5O13P3 + L-Alanine_C3H7NO2 + tRNA(Ala)_R → Diphosphate_H4O7P2 + AMP_C10H14N5O7P + L-Alanyl-tRNA(Ala)_C3H6NOR  (cytosol)
   Genes: FAEPRAA2165_01940

2. Arginyl-tRNA synthetase (ARGTRS), EC 6.1.1.19
   ATP_C10H16N5O13P3 + L-Arginine_C6H14N4O2 + tRNA(Arg)_R → Diphosphate_H4O7P2 + AMP_C10H14N5O7P + L-Arginyl-tRNA(Arg)_C6H14N4OR  (cytosol)
   Genes: FAEPRAA2165_01019

3. Asparaginyl-tRNA synthetase (ASNTRS), EC 6.1.1.22
   ATP_C10H16N5O13P3 + L-Asparagine_C4H8N2O3 + tRNA(Asn)_C10H17O10PR2 → Diphosphate_H4O7P2 + AMP_C10H14N5O7P + L-Asparaginyl-tRNA(Asn)_C14H23N2O12PR2  (cytosol)
   Genes: FAEPRAA2165_00512

4. Cysteinyl-tRNA synthetase (CYSTRS), EC 6.1.1.16
   ATP_C10H16N5O13P3 + L-Cysteine_C3H7NO2S + tRNA(Cys)_R → Diphosphate_H4O7P2 + AMP_C10H14N5O7P + L-Cysteinyl-tRNA(Cys)_C3H6NOSR  (cytosol)
   Genes: FAEPRAA2165_00641

5. Glutaminyl-tRNA synthetase (GLNTRS), EC 6.1.1.18
   ATP_C10H16N5O13P3 + L-Glutamine_C5H10N2O3 + tRNA(Gln)_R → Diphosphate_H4O7P2 + AMP_C10H14N5O7P + L-Glutaminyl-tRNA(Gln)_C5H9N2O2R  (cytosol)
   Genes: FAEPRAA2165_03459

6. Histidyl-tRNA synthetase (HISTRS), EC 6.1.1.21
   ATP_C10H16N5O13P3 + L-Histidine_C6H9N3O2 + tRNA(His)_R → Diphosphate_H4O7P2 + AMP_C10H14N5O7P + L-Histidyl-tRNA(His)_C6H8N3OR  (cytosol)
   Genes: FAEPRAA2165_02930

7. Isoleucyl-tRNA synthetase (ILETRS), EC 6.1.1.5
   ATP_C10H16N5O13P3 + L-Isoleucine_C6H13NO2 + tRNA(Ile)_R → Diphosphate_H4O7P2 + AMP_C10H14N5O7P + L-Isoleucyl-tRNA(Ile)_C6H12NOR  (cytosol)
   Genes: FAEPRAA2165_02401

8. Leucyl-tRNA synthetase (LEUTRS), EC 6.1.1.4
   ATP_C10H16N5O13P3 + L-Leucine_C6H13NO2 + tRNA(Leu)_R → Diphosphate_H4O7P2 + AMP_C10H14N5O7P + L-Leucyl-tRNA(Leu)_C6H12NOR  (cytosol)
   Genes: FAEPRAA2165_01679

9. Lysyl-tRNA synthetase (LYSTRS), EC 6.1.1.6
   ATP_C10H16N5O13P3 + L-Lysine_C6H14N2O2 + tRNA(Lys)_R → Diphosphate_H4O7P2 + AMP_C10H14N5O7P + L-Lysine-tRNA (Lys)_C6H14N2OR  (cytosol)
   Genes: FAEPRAA2165_03103

10. Methionyl-tRNA synthetase (METTRS), EC 6.1.1.10
   ATP_C10H16N5O13P3 + L-Methionine_C5H11NO2S + tRNA(Met)_R → Diphosphate_H4O7P2 + AMP_C10H14N5O7P + L-Methionyl-tRNA (Met)_C5H10NOSR  (cytosol)
   Genes: FAEPRAA2165_01753

11. Methionyl-tRNA formyltransferase (FMETTRS), EC 2.1.2.9
   10-Formyltetrahydrofolate_C20H23N7O7 + L-Methionyl-tRNA (Met)_C5H10NOSR → H+ + 5,6,7,8-Tetrahydrofolate_C19H23N7O6 + N-Formylmethionyl-tRNA_C6H9NO2SR  (cytosol)
   Genes: FAEPRAA2165_01548

12. Phenylalanyl-tRNA synthetase (PHETRS), EC 6.1.1.20
   ATP_C10H16N5O13P3 + L-Phenylalanine_C9H11NO2 + tRNA(Phe)_R → Diphosphate_H4O7P2 + AMP_C10H14N5O7P + L-Phenylalanyl-tRNA(Phe)_C9H10NOR  (cytosol)
   Genes: FAEPRAA2165_00939 and FAEPRAA2165_00940

13. Prolyl-tRNA synthetase (PROTRS), EC 6.1.1.15
   ATP_C10H16N5O13P3 + L-Proline_C5H9NO2 + tRNA(Pro)_R → Diphosphate_H4O7P2 + AMP_C10H14N5O7P + L-Prolyl-tRNA(Pro)_C5H8NOR  (cytosol)
   Genes: FAEPRAA2165_01396

14. Seryl-tRNA synthetase (SERTRS), EC 6.1.1.11
   ATP_C10H16N5O13P3 + L-Serine_C3H7NO3 + tRNA(Ser)_R → Diphosphate_H4O7P2 + AMP_C10H14N5O7P + L-Seryl-tRNA(Ser)_C3H6NO2R  (cytosol)
   Genes: FAEPRAA2165_00274

15. Seryl-tRNA synthetase (selenocystein) (SERTRS2), EC 6.1.1.11
   ATP_C10H16N5O13P3 + L-Serine_C3H7NO3 + tRNA(SeCys)_R → Diphosphate_H4O7P2 + AMP_C10H14N5O7P + L-Seryl-tRNA(Sec)_C3H6NO2R  (cytosol)
   Genes: FAEPRAA2165_00274

16. Threonyl-tRNA synthetase (THRTRS), EC 6.1.1.3
   ATP_C10H16N5O13P3 + L-Threonine_C4H9NO3 + tRNA(Thr)_R → Diphosphate_H4O7P2 + AMP_C10H14N5O7P + L-Threonyl-tRNA(Thr)_C4H8NO2R  (cytosol)
   Genes: FAEPRAA2165_02663

17. Tryptophanyl-tRNA synthetase (TRPTRS), EC 6.1.1.2
   ATP_C10H16N5O13P3 + L-Tryptophan_C11H12N2O2 + tRNA(Trp)_R → Diphosphate_H4O7P2 + AMP_C10H14N5O7P + L-Tryptophanyl-tRNA(Trp)_C11H11N2OR  (cytosol)
   Genes: FAEPRAA2165_02744

18. tyrosyl-tRNA synthetase (TYRTRS), EC 6.1.1.1
   ATP_C10H16N5O13P3 + L-Tyrosine_C9H11NO3 + tRNA(Tyr)_R → Diphosphate_H4O7P2 + AMP_C10H14N5O7P + L-Tyrosyl-tRNA(Tyr)_C9H10NO2R  (cytosol)
   Genes: FAEPRAA2165_02309

19. Valyl-tRNA synthetase (VALTRS), EC 6.1.1.9
   ATP_C10H16N5O13P3 + L-Valine_C5H11NO2 + tRNA(Val)_R → Diphosphate_H4O7P2 + AMP_C10H14N5O7P + L-Valyl-tRNA(Val)_C5H10NOR  (cytosol)
   Genes: FAEPRAA2165_03499

Genes: FAEPRAA2165_01940, FAEPRAA2165_01019, FAEPRAA2165_00512, FAEPRAA2165_00641, FAEPRAA2165_01548, FAEPRAA2165_03459, FAEPRAA2165_02930, FAEPRAA2165_02401, FAEPRAA2165_01679, FAEPRAA2165_03103, FAEPRAA2165_01753, FAEPRAA2165_00939, FAEPRAA2165_00940, FAEPRAA2165_01396, FAEPRAA2165_00274, FAEPRAA2165_02663, FAEPRAA2165_02744, FAEPRAA2165_02309, FAEPRAA2165_03499